# De Novo Triacylglycerol Biosynthesis TG(8:0/i-21:0/19:0) (PW164042)

Organism: Bos taurus
Category: Metabolic
Propagated by homology from PW038689

## Summary
A triglyceride (TG, triacylglycerol, TAG, or triacylglyceride) is an ester derived from glycerol and three fatty acids. Triglycerides are the main constituents of body fat in humans and other animals, as well as vegetable fat. They are also present in the blood to enable the bidirectional transference of adipose fat and blood glucose from the liver, and are a major component of human skin oils. (Wikipedia) De novo biosynthesis of triglycerides is also known as the phosphatidic acid pathway, and it is mainly associated with the liver and adipose tissue. All membrane-localized enzymes are coloured dark green in the image. First, dihydroxyacetone phosphate (or glycerone phosphate) from glycolysis is used by the cytosolic enzyme glycerol-3-phosphate dehydrogenase [NAD(+)] to synthesize sn-glycerol 3-phosphate. Second, the mitochondrial outer membrane enzyme glycerol-3-phosphate acyltransferase esterifies an acyl-group to the sn-1 position of sn-glycerol 3-phosphate to form 1-acyl-sn-glycerol 3-phosphate (lysophosphatidic acid or LPA). The next three steps are localized to the endoplasmic reticulum membrane. The enzyme 1-acyl-sn-glycerol-3-phosphate acyltransferase converts LPA into phosphatidic acid (1,2-diacyl-sn-glycerol 3-phosphate) by esterifying an acyl-group to the sn-2 position of the glycerol backbone. Next, magnesium-dependent phosphatidate phosphatase catalyzes the conversion of phosphatidic acid into diacylglycerol. Last, the enzyme diacylglycerol O-acyltransferase synthesizes triacylglycerol from diacylglycerol and a fatty acyl-CoA.

## Proteins
Glycerol-3-phosphate dehydrogenase [NAD(+)], cytoplasmic (GPD1, Q5EA88)

## Metabolites
Coenzyme A; DG(8:0/i-21:0/0:0); Dihydroxyacetone phosphate; Glycerol 3-phosphate; Hydrogen Ion; Isoheneicosanoyl-CoA; LysoPA(8:0/0:0); NAD; NADH; Nonadecanoyl-CoA; Octanoyl-CoA; PA(8:0/i-21:0); Phosphate; TG(8:0/i-21:0/19:0); Water

## Reactions among these elements
1. Dihydroxyacetone phosphate + NADH => Glycerol 3-phosphate + NAD; catalyst: Glycerol-3-phosphate dehydrogenase [NAD(+)], cytoplasmic (GPD1)
2. Octanoyl-CoA + Glycerol 3-phosphate => Coenzyme A + LysoPA(8:0/0:0); catalyst: Glycerol-3-phosphate acyltransferase (GNPAT)
3. LysoPA(8:0/0:0) + Isoheneicosanoyl-CoA => Coenzyme A + PA(8:0/i-21:0); catalyst: 1-Acyl-sn-glycerol-3-phosphate acyltransferase (AGPAT1)
4. PA(8:0/i-21:0) + Water => DG(8:0/i-21:0/0:0) + Phosphate; catalyst: Phosphatidate phosphatase
5. DG(8:0/i-21:0/0:0) + Nonadecanoyl-CoA => TG(8:0/i-21:0/19:0) + Coenzyme A; catalyst: Diacylglycerol O-acyltransferase